One subsystem of AGORA2 Helicobacter pylori Rif1, a genome-scale metabolic model of Helicobacter pylori Rif1, version 2.01: 12 reactions and 21 genes.
Reactions are grouped by the subsystem they have in other AGORA2 strains.

1. Amide hydrolase
   Amide + Water ⇌ R total + Ammonium  (cytoplasm)
   Genes: C695_RS01580 or WP_000562739.1 or C695_RS03850

2. cyclic 2,3-diphosphoglycerate synthase
   2,3-bisphosphonato-D-glycerate(5-) + ATP + proton ⇌ ADP + Cyclic 2,3-bisphospho-D-glycerate + hydrogenphosphate  (cytoplasm)
   Genes: C695_RS05245

3. D-Glyceraldehyde 3-phosphate phosphatase
   L-arginine + Glyceraldehyde 3-phosphate ⇌ proton + L-N2-(2-Carboxyethyl)arginine + hydrogenphosphate  (cytoplasm)
   Genes: WP_000346467.1 or C695_RS03335

4. Carboxylic Acid Dissociation, EC 4.2.1.1
   Carbon dioxide + Water ⇌ proton + Bicarbonate  (cytoplasm)
   Genes: C695_RS00020 or C695_RS06095 or WP_015056083.1 or WP_000642977.1 or WP_000650233.1

5. Peptidylproline Cis-Trans-Isomerase, EC 5.2.1.8
   Peptidylproline-(Omega=0) ⇌ Peptidylproline-(Omega=180)  (cytoplasm)
   Genes: WP_000574070.1 or WP_000739470.1

6. S-Adenosyl-L-Methionine:tRNA Guanine N7-Methyltransferase;, EC 2.1.1.33
   tRNA-Containing-N7-Methylguanine + S-Adenosyl-L-homocysteine + proton ⇌ tRNA-Guanine + S-Adenosyl-L-methionine  (cytoplasm)
   Genes: WP_001106909.1 or WP_001863088.1

7. Aminoacyl-tRNA Aminoacylhydrolase, EC 3.1.1.29
   N-Substituted-Aminoacyl-tRNA + Water → N-Substituted-Amino-Acid + tRNA  (cytoplasm)
   Genes: C695_RS02585

8. alcohol:NAD+ oxidoreductase
   2-Hydroxymethylnaphthalene + Nicotinamide adenine dinucleotide ⇌ 2-Naphthaldehyde + proton + Nicotinamide adenine dinucleotide - reduced  (cytoplasm)
   Genes: C695_RS05670

9. alcohol:NAD+ oxidoreductase
   1-Hydroxymethylnaphthalene + Nicotinamide adenine dinucleotide ⇌ 1-Naphthaldehyde + proton + Nicotinamide adenine dinucleotide - reduced  (cytoplasm)
   Genes: C695_RS05670

10. primary_alcohol:NAD+ oxidoreductase
   Primary alcohol + Nicotinamide adenine dinucleotide ⇌ Aldehyde + proton + Nicotinamide adenine dinucleotide - reduced  (cytoplasm)
   Genes: C695_RS05670

11. Peroxidase (Multiple Substrates), EC 1.11.1.21, 1.11.1.6, 1.11.1.7
   Hydrogen peroxide + methanol → formaldehyde + 2 Water  (cytoplasm)
   Genes: C695_RS02515 or WP_000247370.1 or WP_000719571.1 or C695_RS04450

12. Secondary_alcohol:NAD+ oxidoreductase
   Secondary alcohol + Nicotinamide adenine dinucleotide ⇌ proton + Ketone + Nicotinamide adenine dinucleotide - reduced  (cytoplasm)
   Genes: C695_RS05670

Subsystem: Miscellaneous